Nitrotoluene degradation - Salmonella enterica subsp. enterica serovar Typhimurium SL1344
KEGG pathway sey00633
Organism: Salmonella enterica subsp. enterica serovar Typhimurium SL1344 (Prokaryotes > Bacteria > Enterobacteria > Salmonella)
Genes are placed on KEGG's reference pathway by orthology. The organism may not use every step.
Class: Metabolism > Xenobiotics biodegradation and metabolism

[Reactions]
Trinitrotoluene => 4-Hydroxylamino-2,6-dinitrotoluene. Trinitrotoluene + 2 NADPH + 2 H+ <=> 4-Hydroxylamino-2,6-dinitrotoluene + 2 NADP+ + H2O (R08014, EC 1.-.-.-). Catalysed by nitroreductase / dihydropteridine reductase: nfnB (SL1344_0566); N-ethylmaleimide reductase: nemA (SL1344_1368).
2,4-Diamino-6-nitrotoluene <=> 2,4-Diamino-6-hydroxylaminotoluene (R08034, EC 1.12.99.6). Catalysed by hydrogenase large subunit: hyaB2 (SL1344_1467), SL1344_1715, hybC (SL1344_3121); hydrogenase small subunit: hyaA2 (SL1344_1468), hyaA (SL1344_1714), hypO (SL1344_3124).
Trinitrotoluene => 4-Hydroxylamino-2,6-dinitrotoluene. Trinitrotoluene + 2 NADH + 2 H+ <=> 4-Hydroxylamino-2,6-dinitrotoluene + 2 NAD+ + H2O (R08017, EC 1.-.-.-). Catalysed by nitroreductase / dihydropteridine reductase: nfnB; N-ethylmaleimide reductase: nemA.
Trinitrotoluene => 2-Hydroxylamino-4,6-dinitrotoluene. Trinitrotoluene + 2 NADH + 2 H+ <=> 2-Hydroxylamino-4,6-dinitrotoluene + 2 NAD+ + H2O (R08042, EC 1.-.-.-). Catalysed by nitroreductase / dihydropteridine reductase: nfnB; N-ethylmaleimide reductase: nemA.
